One subsystem of AGORA2 Haemophilus influenzae RdAW, a genome-scale metabolic model of Haemophilus influenzae RdAW, version 2.01: 5 reactions and 1 gene.
Reactions are grouped by the subsystem they have in other AGORA2 strains.

1. Ferrochelatase, Cytosol
   Fe2+ + Protoporphyrin => 2 proton + Protoheme  (cytoplasm)
   Genes: HICG_RS06490

2. glutamate-1-semialdehyde aminotransferase, EC 5.4.3.8
   L-Glutamate 1-semialdehyde <=> 5-Amino-4-oxopentanoate  (cytoplasm)

3. Porphobilinogen Synthase, EC 4.2.1.24
   2 5-Amino-4-oxopentanoate => 2 Water + proton + Porphobilinogen  (cytoplasm)

4. Hydroxymethylbilane Synthase, EC 2.5.1.61, 4.3.1.8
   Water + 4 Porphobilinogen => Hydroxymethylbilane + 4 Ammonium  (cytoplasm)

5. Uroporphyrinogen-Iii Synthase, EC 4.2.1.75
   Hydroxymethylbilane => Water + Uroporphyrinogen III  (cytoplasm)

Subsystem: Heme synthesis